Histidine metabolism in Escherichia coli TW10246
Subsystem of AGORA2 Escherichia coli TW10246, a genome-scale metabolic model of Escherichia coli TW10246, version 2.01. It holds 13 reactions and 10 genes.

1. ATP phosphoribosyltransferase (ATPPRT), EC 2.4.2.17
   ATP + 5-Phospho-alpha-D-ribose 1-diphosphate -> Diphosphate + 1-(5-Phosphoribosyl)-ATP  (cytosol)
   Genes: 1005517.3.3127_1.peg

2. phosphoribosyl-ATP pyrophosphatase (PRATPP), EC 3.6.1.31
   H2O + 1-(5-Phosphoribosyl)-ATP -> H+ + Diphosphate + 1-(5-Phosphoribosyl)-AMP  (cytosol)
   Genes: 1005517.3.3134_5_4.peg

3. phosphoribosyl-AMP cyclohydrolase (PRAMPC), EC 3.5.4.19
   H2O + 1-(5-Phosphoribosyl)-AMP -> 1-(5-Phosphoribosyl)-5-[(5-phosphoribosylamino)methylideneamino]imidazole-4-carboxamide  (cytosol)
   Genes: 1005517.3.3134_5_4.peg

4. 1-(5-phosphoribosyl)-5-[(5-phosphoribosylamino)methylideneamino)imidazole-4-carboxamide isomerase (PRMICI), EC 5.3.1.16
   1-(5-Phosphoribosyl)-5-[(5-phosphoribosylamino)methylideneamino]imidazole-4-carboxamide <-> 5-[(5-phospho-1-deoxyribulos-1-ylamino)methylideneamino]-1-(5-phosphoribosyl)imidazole-4-carboxamide  (cytosol)
   Genes: 1005517.3.3132_6.peg

5. Imidazole-glycerol-3-phosphate synthase (IG3PS), EC 2.4.2.-
   L-glutamine + 5-[(5-phospho-1-deoxyribulos-1-ylamino)methylideneamino]-1-(5-phosphoribosyl)imidazole-4-carboxamide -> 5-Amino-1-(5-Phospho-D-ribosyl)imidazole-4-carboxamide + D-erythro-1-(Imidazol-4-yl)glycerol 3-phosphate + L-glutamate + H+  (cytosol)
   Genes: 1005517.3.3131_7.peg

6. imidazoleglycerol-phosphate dehydratase (IGPDH), EC 4.2.1.19
   D-erythro-1-(Imidazol-4-yl)glycerol 3-phosphate -> H2O + 3-(Imidazol-4-yl)-2-oxopropyl phosphate  (cytosol)
   Genes: 1005517.3.3130_11_8.peg

7. Histidinol-phosphate aminotransferase (EC 2.6.1.9) (HSTPTr)
   2-Oxoglutarate + L-Histidinol phosphate <-> L-glutamate + 3-(Imidazol-4-yl)-2-oxopropyl phosphate  (cytosol)
   Genes: 1005517.3.3129_9.peg

8. histidinol-phosphatase (HISTP), EC 3.1.3.15
   H2O + L-Histidinol phosphate -> L-Histidinol + phosphate  (cytosol)
   Genes: 1005517.3.3130_11_8.peg

9. histidinol dehydrogenase (HISTD), EC 1.1.1.23
   H2O + L-Histidinol + 2 NAD+ -> 3 H+ + L-histidine + 2 NADH  (cytosol)
   Genes: 1005517.3.3128_15.peg

10. Histidase (HISD), EC 4.3.1.3
   L-histidine -> Ammonium + Urocanate  (cytosol)
   Genes: ECTW10246_RS28825

11. L-histidinol:NAD+ oxidoreductase (HISTDOX)
   L-Histidinol + NAD+ <-> H+ + L-Histidinal + NADH  (cytosol)
   Genes: ECTW10246_RS10735

12. L-histidinal:NAD+ oxidoreductase (HISTLOX)
   H2O + L-Histidinal + NAD+ -> 2 H+ + L-histidine + NADH  (cytosol)
   Genes: ECTW10246_RS10735

13. iad[c] amidohydrolase (INHINDH), EC 3.5.1.4
   H2O + Indole-3-acetamide -> indole-3-acetate + Ammonium  (cytosol)
   Genes: ECTW10246_RS21420

Genes: 1005517.3.3127_1.peg, ECTW10246_RS28825, 1005517.3.3128_15.peg, ECTW10246_RS10735, 1005517.3.3130_11_8.peg, 1005517.3.3129_9.peg, 1005517.3.3131_7.peg, ECTW10246_RS21420, 1005517.3.3134_5_4.peg, 1005517.3.3132_6.peg